A KEGG organism pathway
Organism: Staphylococcus haemolyticus Sh29/312/L2 (Prokaryotes > Bacteria > Bacilli > Staphylococcus)
The steps and any description are KEGG's general ones. This genome's genes are matched to them by orthology.

Reactions:
* D-Fructose 6-phosphate <=> D-Mannose 6-phosphate. D-Mannose 6-phosphate <=> D-Fructose 6-phosphate (R00772, EC 5.3.1.8). Catalysed by mannose-6-phosphate isomerase: manA1 (ShL2_00782).
* D-Fructose => D-Fructose 6-phosphate. ATP + D-Fructose <=> ADP + D-Fructose 6-phosphate (R00760, EC 2.7.1.4). Catalysed by fructokinase: ShL2_00881.
* D-Fructose 6-phosphate => D-Fructose 1,6-bisphosphate. ATP + D-Fructose 6-phosphate <=> ADP + D-Fructose 1,6-bisphosphate (R00756, EC 2.7.1.11). Catalysed by 6-phosphofructokinase 1: pfkA (ShL2_01111).
* D-Fructose 1,6-bisphosphate => D-Fructose 6-phosphate. D-Fructose 1,6-bisphosphate + H2O <=> D-Fructose 6-phosphate + Orthophosphate (R00762, EC 3.1.3.11). Catalysed by fructose-1,6-bisphosphatase III: fbp (ShL2_00454).
* D-Fructose 1,6-bisphosphate <=> D-Glyceraldehyde 3-phosphate. D-Fructose 1,6-bisphosphate <=> Glycerone phosphate + D-Glyceraldehyde 3-phosphate (R01068, EC 4.1.2.13). Catalysed by fructose-bisphosphate aldolase, class I: fdaB (ShL2_00355); fructose-bisphosphate aldolase, class II: fbaA (ShL2_00801).
* D-Glyceraldehyde 3-phosphate <=> Glycerone phosphate (R01015, EC 5.3.1.1). Catalysed by triosephosphate isomerase (TIM): tpi (ShL2_01964).
* D-Fructose 1-phosphate <=> Glycerone phosphate + D-Glyceraldehyde (R02568, EC 4.1.2.13). Catalysed by fructose-bisphosphate aldolase, class I: fdaB; fructose-bisphosphate aldolase, class II: fbaA.
* D-Fructose 1-phosphate => D-Fructose 1,6-bisphosphate. ATP + D-Fructose 1-phosphate <=> ADP + D-Fructose 1,6-bisphosphate (R13203, EC 2.7.1.56). Catalysed by 1-phosphofructokinase: pfkB (ShL2_02043).
* D-Fructose => D-Fructose 1-phosphate. Protein N(pi)-phospho-L-histidine + D-Fructose <=> Protein histidine + D-Fructose 1-phosphate (R03232, EC 2.7.1.202). Catalysed by fructose PTS system EIIBC or EIIC component: ShL2_02042.
* D-Sorbitol <=> D-Fructose. D-Sorbitol + NAD+ <=> D-Fructose + NADH + H+ (R00875, EC 1.1.1.14). Catalysed by L-iditol 2-dehydrogenase: ShL2_00139.
* Mannitol => D-Mannitol 1-phosphate. Protein N(pi)-phospho-L-histidine + Mannitol <=> Protein histidine + D-Mannitol 1-phosphate (R02704, EC 2.7.1.197). Catalysed by mannitol PTS system EIICBA or EIICB component: mtlA (ShL2_00153).

Name of this pathway: Fructose and mannose metabolism - Staphylococcus haemolyticus Sh29/312/L2
KEGG pathway shh00051
Class: Metabolism > Carbohydrate metabolism
